AGORA2 Acinetobacter calcoaceticus TG19585: Phenylalanine metabolism
Organism: Acinetobacter calcoaceticus TG19585
24 reactions and 41 genes.

- D-Erythrose 4-phosphate + H2O + Phosphoenolpyruvate -> 2-Dehydro-3-deoxy-D-arabino-heptonate 7-phosphate + phosphate in the cytosol. 3-deoxy-D-arabino-heptulosonate 7-phosphate synthetase (EC 4.1.2.15), encoded by (B789_RS0115840 or B789_RS0105210) and unknown genes.
- 2-Dehydro-3-deoxy-D-arabino-heptonate 7-phosphate -> 3-Dehydroquinate + phosphate in the cytosol. 3-dehydroquinate synthase (EC 4.2.3.4), encoded by WP_017388572.1 or B789_RS0108205.
- 3-Dehydroquinate -> 3-Dehydroshikimate + H2O in the cytosol. 3-dehydroquinate dehydratase, irreversible (EC 4.2.1.10), encoded by B789_RS0105500 or B789_RS0104640 or WP_017388193.1.
- 3-Dehydroshikimate -> Protocatechuate + H2O in the cytosol. 3-Dehydroshikimate hydro-lyase (EC 4.2.1.118), encoded by WP_017388288.1 or B789_RS0105495.
- 3-Dehydroshikimate + H+ + NADPH <-> NADP+ + Shikimate in the cytosol. shikimate dehydrogenase (EC 1.1.1.25), encoded by B789_RS0107780 or WP_017388513.1.
- ATP + Shikimate -> ADP + H+ + Shikimate 5-phosphate in the cytosol. shikimate kinase (EC 2.7.1.71), encoded by 1221293.3.1581_1.peg.
- Phosphoenolpyruvate + Shikimate 5-phosphate <-> 5-O-(1-Carboxyvinyl)-3-phosphoshikimate + phosphate in the cytosol. 3-phosphoshikimate 1-carboxyvinyltransferase (EC 2.5.1.19), encoded by 1221293.3.587_23.peg.
- 5-O-(1-Carboxyvinyl)-3-phosphoshikimate -> chorismate + phosphate in the cytosol. chorismate synthase (EC 4.2.3.5), encoded by 1221293.3.3105_9.peg.
- chorismate -> Prephenate in the cytosol. chorismate mutase (EC 5.4.99.5), encoded by 1221293.3.586_10_13.peg.
- L-Arogenate + Oxaloacetate <-> L-aspartate + Prephenate in the cytosol. L-arogenate:2-oxoglutarate aminotransferase (EC 2.6.1.57), encoded by 1221293.3.209_21.peg or 1221293.3.2097_21.peg or 1221293.3.2163_21.peg or 1221293.3.2609_16.peg or 1221293.3.2759_21.peg or 1221293.3.2852_21.peg or 1221293.3.2866_21.peg or 1221293.3.2899_21.peg or 1221293.3.565_21.peg or 1221293.3.72_20.peg or 1221293.3.815_21.peg or 1221293.3.908_21.peg.
- H+ + Prephenate -> CO2 + H2O + keto-phenylpyruvate in the cytosol. prephenate dehydratase (EC 4.2.1.51), encoded by 1221293.3.586_10_13.peg.
- 2-Oxoglutarate + L-phenylalanine <-> L-glutamate + keto-phenylpyruvate in the cytosol. Phenylalanine Transaminase (EC 2.6.1.1, 2.6.1.42, 2.6.1.5, 2.6.1.57, 2.6.1.58, 2.6.1.9), encoded by 1221293.3.209_21.peg or 1221293.3.2097_21.peg or 1221293.3.2163_21.peg or 1221293.3.2609_16.peg or 1221293.3.2759_21.peg or 1221293.3.2852_21.peg or 1221293.3.2866_21.peg or 1221293.3.2899_21.peg or 1221293.3.565_21.peg or 1221293.3.72_20.peg or 1221293.3.815_21.peg or 1221293.3.908_21.peg.
- O2 + keto-phenylpyruvate -> 2-Hydroxyphenylacetate + CO2 in the cytosol. Phenylpyruvate:Oxygen Oxidoreductase (Hydroxylating, Decarboxylating) (EC 1.13.11.27), encoded by (B789_RS0111000 or WP_017388898.1) or (B789_RS0111000 or WP_017388898.1).
- NAD+ + Quinate <-> 3-Dehydroquinate + H+ + NADH in the cytosol. Quinate:NAD+ 5-oxidoreductase, encoded by WP_017388286.1.
- 2 L-dopa <-> 2 3-(4-hydroxyphenyl)pyruvate + 2 Ammonium in the cytosol. 3,4-dihydroxy-L-phenylalanine:oxygen oxidoreductase (deaminating), encoded by WP_017389354.1.
- CO2 + H2O + Phenylphosphate <-> 4-hydroxybenzoate + 2 H+ + phosphate in the cytosol. Phenolic phosphate Hydrolase, encoded by WP_017389371.1.
- H+ + L-phenylalanine -> CO2 + 2-phenylethanamine in the cytosol. L-Phenylalanine Carboxy-Lyase (EC 4.1.1.28, 4.1.1.53), encoded by B789_RS0110825 or WP_003654312.1.
- H2O + O2 + 2-phenylethanamine -> Hydrogen peroxide + Ammonium + phenylacetaldehyde in the cytosol. Phenethylamine Oxidase (EC 1.4.3.21, 1.4.3.4, 1.4.3.6), encoded by DY143_RS17725 [WP_044425777.1].
- H2O + NAD+ + phenylacetaldehyde -> 2 H+ + NADH + phenylacetate in the cytosol. Phenylacetaldehyde:NAD+ Oxidoreductase Phenylalanine Metabolism Styrene Degradation (EC 1.2.1.5), encoded by B789_RS0105355.
- ATP + CoA + phenylacetate -> AMP + phenylacetyl-CoA(4-) + Diphosphate in the cytosol. Phenylacetate Coenzyme A Ligase (EC 6.2.1.30), encoded by B789_RS0111870.
- H2O + O2 + phenylacetyl-CoA(4-) -> cis-dihydrodiol derivative of phenylacetyl-CoA in the cytosol. predicted multicomponent oxygenase/reductase subunit for phenylacetic acid degradation (EC 1.14.13.149), no gene assigned.
- CoA + cis-dihydrodiol derivative of phenylacetyl-CoA + H2O -> Acetyl-CoA + 3-hydroxyadipyl-CoA in the cytosol. Beta-ketoadipyl-CoA thiolase (EC 2.3.1.16), no gene assigned.
- L-phenylalanine <-> trans-Cinnamate + Ammonium in the cytosol. L-Phenylalanine ammonia-lyase, encoded by WP_017388386.1 or hutH [WP_003654215.1] or B789_RS0111060.
- Pyrroloquinoline-quinone + Quinate -> 3-Dehydroquinate + Reduced pyrroloquinoline-quinone in the cytosol. Quinate:pyrroloquinoline-quinone 5-oxidoreductase (EC 1.1.99.25), encoded by B789_RS0105485.

Genes: 1221293.3.586_10_13.peg, 1221293.3.3105_9.peg, B789_RS0115840, B789_RS0105210, WP_017389354.1, WP_017388572.1, B789_RS0108205, B789_RS0105500, B789_RS0104640, WP_017388193.1, WP_017388288.1, B789_RS0105495, 1221293.3.209_21.peg, 1221293.3.2097_21.peg, 1221293.3.2163_21.peg, 1221293.3.2609_16.peg, 1221293.3.2759_21.peg, 1221293.3.2852_21.peg, 1221293.3.2866_21.peg, 1221293.3.2899_21.peg, 1221293.3.565_21.peg, 1221293.3.72_20.peg, 1221293.3.815_21.peg, 1221293.3.908_21.peg, B789_RS0111870, DY143_RS17725, WP_017389371.1, B789_RS0110825, WP_003654312.1, B789_RS0111000, WP_017388898.1, 1221293.3.587_23.peg, WP_017388386.1, hutH, B789_RS0111060, WP_017388286.1, B789_RS0105485, B789_RS0107780, WP_017388513.1, 1221293.3.1581_1.peg, B789_RS0105355